One subsystem of Shewanella_baltica_S5_bc05_testmultiplegenomes (TheMEMOLab/SalmonMicrobialGenomeAtlas_SMGA), a genome-scale metabolic model of Shewanella baltica: 9 reactions and 9 genes.
The model file names no subsystems; reactions are grouped by the subsystem or pathway that their identifiers have in BiGG, VMH, KEGG or MetaCyc, so a group may be only a fragment of its pathway.

- H2O + O2 + Pyridoxamine 5'-phosphate -> Ammonium + Hydrogen peroxide + Pyridoxal 5'-phosphate in the cytosol. Pyridoxamine 5 phosphate oxygen oxidoreductase deaminating (EC 1.4.3.5), encoded by Shewanella_baltica_S5_bc05__testmultiplegenomes.RAST.CDS.1870.
- H2O + Pyridoxal 5'-phosphate -> Phosphate + Pyridoxal in the cytosol. pyridoxal 5 phosphate phosphohydrolase (EC 3.1.3.74), encoded by Shewanella_baltica_S5_bc05__testmultiplegenomes.RAST.CDS.1831 or Shewanella_baltica_S5_bc05__testmultiplegenomes.RAST.CDS.1833.
- H2O + NAD+ + D-Erythrose 4-phosphate -> 2 H+ + NADH + 4-Phospho-D-erythronate in the cytosol. D erythrose 4 phosphate NAD plus oxidoreductase (EC 1.2.1.72), encoded by Shewanella_baltica_S5_bc05__testmultiplegenomes.RAST.CDS.847.
- NAD+ + 4-Phospho-D-erythronate <-> H+ + NADH + 2-Oxo-3-hydroxy-4-phosphobutanoate in the cytosol. 4 phospho D erythronate NAD plus 2 oxidoreductase (EC 1.1.1.290), encoded by Shewanella_baltica_S5_bc05__testmultiplegenomes.RAST.CDS.2838.
- 2-Oxoglutarate + O-Phospho-4-hydroxy-L-threonine <-> L-Glutamate + 2-Oxo-3-hydroxy-4-phosphobutanoate in the cytosol. O Phospho 4 hydroxy L threonine 2 oxoglutarate aminotransferase (EC 2.6.1.52), encoded by Shewanella_baltica_S5_bc05__testmultiplegenomes.RAST.CDS.2368.
- H2O + O-Phospho-4-hydroxy-L-threonine -> Phosphate + 4-Hydroxy-L-threonine in the cytosol. O Phospho 4 hydroxy L threonine phospho lyase adding water (EC 4.2.3.1), encoded by Shewanella_baltica_S5_bc05__testmultiplegenomes.RAST.CDS.3262.
- NAD+ + O-Phospho-4-hydroxy-L-threonine <-> H+ + NADH + amopbut_L in the cytosol. NAD dependent threonine 4 phosphate dehydrogenase (EC 1.1.1.262), encoded by Shewanella_baltica_S5_bc05__testmultiplegenomes.RAST.CDS.3450.
- 1-deoxy-D-xylulose 5-phosphate + 3a2opp -> 2 H2O + H+ + Phosphate + Pyridoxine 5'-phosphate in the cytosol. pyridoxine 5 phosphate synthase (EC 2.6.99.2), encoded by Shewanella_baltica_S5_bc05__testmultiplegenomes.RAST.CDS.1241.
- O2 + Pyridoxine 5'-phosphate -> Hydrogen peroxide + Pyridoxal 5'-phosphate in the cytosol. Pyridoxine 5 phosphate oxygen oxidoreductase (EC 1.4.3.5), encoded by Shewanella_baltica_S5_bc05__testmultiplegenomes.RAST.CDS.1870.

Subsystem: Vitamin B6 metabolism